One subsystem of gimme_rna_output (diCenzo-GC/Tn-Core), a genome-scale metabolic model of an organism or community that the file does not name: 25 reactions and 26 genes.
The model file names no subsystems; reactions are grouped by the subsystem or pathway that their identifiers have in BiGG, VMH, KEGG or MetaCyc, so a group may be only a fragment of its pathway.

- NADP + Precorrin 6B ⇌ H+ + NADPH + Precorrin 6A in the cytosol. precorrin-6Y:NADP+ oxidoreductase (EC 1.3.1.54), encoded by smc03189. PROTEIN_ASSOCIATION:cobK;KEGG_RID:R05150;PROTEIN_CLASS:1.3.1.54
- H2O + S-Adenosyl-L-methionine + Precorrin 5 ⇌ 2 H+ + Acetate + Precorrin 6A + S-Adenosyl-homocysteine in the cytosol. Precorrin 5 <=> Precorrin 6X (EC 2.1.1.152), encoded by smc03194. PROTEIN_ASSOCIATION:cobF;KEGG_RID:R05219;PROTEIN_CLASS:2.1.1.152
- H+ + Precorrin 2 + S-Adenosyl-L-methionine ⇌ Precorrin 3A + S-Adenosyl-homocysteine in the cytosol. S-Adenosyl-L-methionine:precorrin-4 C20-methyltransferase (EC 2.1.1.130), encoded by smc03191. PROTEIN_ASSOCIATION:cobI;KEGG_RID:R03948;PROTEIN_CLASS:2.1.1.130
- Precorrin 6B + 2 S-Adenosyl-L-methionine ⇌ 2 H+ + CO2 + 2 S-Adenosyl-homocysteine + Precorrin 8 in the cytosol. S-Adenosyl-L-methionine:1-precorrin-6Y C5,15-methyltransferase (EC 2.1.1.132), encoded by smc03188 or smc03188. PROTEIN_ASSOCIATION:(cobL or cobL);KEGG_RID:R05149;PROTEIN_CLASS:2.1.1.132
- S-Adenosyl-L-methionine + Precorrin 4 ⇌ H+ + S-Adenosyl-homocysteine + Precorrin 5 in the cytosol. S-adenosyl-L-methionine:precorrin-4 C11 methyltransferase (EC 2.1.1.133), encoded by smc03187. PROTEIN_ASSOCIATION:cobM;KEGG_RID:R05181;PROTEIN_CLASS:2.1.1.133
- 2 S-Adenosyl-L-methionine + UroporphyrinogenIII ⇌ 2 H+ + 2 S-Adenosyl-homocysteine + Precorrin 2 in the cytosol. S-Adenosyl-L-methionine:uroporphyrin-III C-methyltransferase (EC 2.1.1.107), encoded by smc01053 or smb20987 or smc04284. PROTEIN_ASSOCIATION:(cysG or smb20987 or cobA);KEGG_RID:R03194;PROTEIN_CLASS:2.1.1.107
- Precorrin 3B + S-Adenosyl-L-methionine ⇌ 2 H+ + S-Adenosyl-homocysteine + Precorrin 4 in the cytosol. S-Adenosyl-L-methionine:precorrin-3B C17-methyltransferase (EC 2.1.1.131), encoded by smc04285 or smc03190. PROTEIN_ASSOCIATION:(cobE or cobJ);KEGG_RID:R05180;PROTEIN_CLASS:2.1.1.131
- H+ + Precorrin 8 ⇌ Hydrogenobyrinate in the cytosol. Precorrin 8X 11,12-methylmutase (EC 5.4.1.2, 5.4.99.61), encoded by smc03192. PROTEIN_ASSOCIATION:cobH;KEGG_RID:R05177;PROTEIN_CLASS:5.4.1.2
- Dimethylbenzimidazole + Nicotinate ribonucleotide ⇌ H+ + Niacin + alpha-Ribazole 5'-phosphate in the cytosol. Nicotinate-nucleotide:dimethylbenzimidazole (EC 2.4.2.21), encoded by smc04214. PROTEIN_ASSOCIATION:cobT;KEGG_RID:R04148;PROTEIN_CLASS:2.4.2.21
- H2O + alpha-Ribazole 5'-phosphate → H+ + Phosphate + alpha-Ribazole in the cytosol. alpha-ribazole 5-phosphate phosphatase (EC 3.1.3.73), encoded by unknown gene. PROTEIN_ASSOCIATION:Unknown;KEGG_RID:R04594;PROTEIN_CLASS:3.1.3.73
- Adenosylcobinamide-GDP + alpha-Ribazole ⇌ GMP + Calomide in the cytosol. Adenosylcobalamin 5'-phosphate synthase (EC 2.7.8.26), encoded by smc04215. PROTEIN_ASSOCIATION:cobS;KEGG_RID:R05223;PROTEIN_CLASS:2.7.8.26
- ATP + Cbl ⇌ Triphosphate + Calomide in the cytosol. cob(I)alamin adenosyltransferase (EC 2.5.1.17), encoded by smc04302 or smc00731. PROTEIN_ASSOCIATION:(cobO or smc00731);KEGG_RID:R01492;PROTEIN_CLASS:2.5.1.17
- ATP + Cob(I)yrinate diamide ⇌ Triphosphate + Adenosyl cobyrinate diamide in the cytosol. ATP:cob(I)yrinic acid-a,c-diamide Cobeta-adenosyltransferase (EC 2.5.1.17), encoded by smc04302 or smc00731. PROTEIN_ASSOCIATION:(cobO or smc00731);KEGG_RID:R05220;PROTEIN_CLASS:2.5.1.17
- 4 ATP + 4 H2O + 4 L-Glutamine + Adenosyl cobyrinate diamide ⇌ 4 H+ + 4 ADP + 4 Phosphate + Adenosylcobyric acid + 4 L-Glutamate in the cytosol. adenosylcobyric acid synthase (glutamine-hydrolysing) (EC 6.3.5.10), encoded by smc04309. PROTEIN_ASSOCIATION:cobQ;KEGG_RID:R05225;PROTEIN_CLASS:6.3.5.10
- ATP + Adenosylcobyric acid + (R)-1-Aminopropan-2-yl phosphate ⇌ 2 H+ + ADP + Phosphate + Adenosyl cobinamide phosphate in the cytosol. adenosylcobyric acid:(R)-1-aminopropan-2-yl phosphate ligase (EC 6.3.1.10), encoded by smc04279. PROTEIN_ASSOCIATION:cobD;KEGG_RID:R06529;PROTEIN_CLASS:6.3.1.10
- Adenosyl cobinamide + GTP ⇌ H+ + GDP + Adenosyl cobinamide phosphate in the cytosol. rxn04413 (EC 2.7.1.156), encoded by smc04305. PROTEIN_ASSOCIATION:cobU;KEGG_RID:R06558;PROTEIN_CLASS:2.7.1.156
- H+ + GTP + Adenosyl cobinamide phosphate ⇌ PPi + Adenosylcobinamide-GDP in the cytosol. Adenosyl cobinamide phosphate guanyltransferase (EC 2.7.7.62), encoded by smc04305. PROTEIN_ASSOCIATION:cobU;KEGG_RID:R05222;PROTEIN_CLASS:2.7.7.62
- ATP + Adenosyl cobinamide ⇌ H+ + ADP + Adenosyl cobinamide phosphate in the cytosol. Adenosyl cobinamide kinase (EC 2.7.1.156), encoded by smc04305. PROTEIN_ASSOCIATION:cobU;KEGG_RID:R05221;PROTEIN_CLASS:2.7.1.156
- 2 5-Aminolevulinate → H+ + 2 H2O + Porphobilinogen in the cytosol. 5-Aminolevulinate hydro-lyase(adding 5-aminolevulinate and (EC 4.2.1.24), encoded by smc01766. PROTEIN_ASSOCIATION:hemB;KEGG_RID:R00036;PROTEIN_CLASS:4.2.1.24
- H2O + 4 Porphobilinogen → 4 NH3 + Hydroxymethylbilane in the cytosol. Porphobilinogen ammonia-lyase (polymerizing) (EC 2.5.1.61, 4.3.1.8), encoded by smc03231. PROTEIN_ASSOCIATION:hemC;KEGG_RID:R00084;PROTEIN_CLASS:4.3.1.8
- Hydroxymethylbilane ⇌ H2O + UroporphyrinogenIII in the cytosol. Hydroxymethylbilane hydro-lyase(cyclizing) (EC 4.2.1.75), encoded by smc03232. PROTEIN_ASSOCIATION:hemD;KEGG_RID:R03165;PROTEIN_CLASS:4.2.1.75
- ATP + H2O + Hydrogenobyrinate diamide + Co2+ ⇌ 2 H+ + ADP + Phosphate + Cob(II)yrinate diamide in the cytosol. cobaltochelatase (EC 6.6.1.2), encoded by smc00701 or smc00700. PROTEIN_ASSOCIATION:(cobT or cobS);KEGG_RID:R05227
- 2 Cob(II)yrinate diamide + FMNH2 ⇌ 2 H+ + FMN + 2 Cob(I)yrinate diamide in the cytosol. cob(II)yrinic acid-a,c-diamide:FMN oxidoreductase (EC 1.16.8.1), encoded by smc00166. PROTEIN_ASSOCIATION:smc00166;KEGG_RID:R05218;PROTEIN_CLASS:1.16.8.1
- H+ + L-Threonine phosphate → CO2 + (R)-1-Aminopropan-2-yl phosphate in the cytosol. L-threonine-O-3-phosphate carboxy-lyase (EC 4.1.1.81), encoded by smc04281. PROTEIN_ASSOCIATION:cobC;KEGG_RID:R06530;PROTEIN_CLASS:4.1.1.81
- H+ + ATP + L-Glutamine + tRNA-Glu → PPi + AMP + L-Glutamyl-tRNA-Glu in the cytosol. L-Glutamyl-tRNA(Glu) synthetase (EC 6.1.1.17, 6.1.1.24), encoded by smc03172. PROTEIN_ASSOCIATION:gltX;PROTEIN_CLASS:6.1.1.17

Genes: smc03189, smc03191, smc04214, smc03194, smc04279, smc01766, smc03188, smc04305, smc03187, smc04302, smc00731, smc00701, smc00700, smc01053, smb20987, smc04284, smc04281, smc03231, smc04285, smc03190, smc04215, smc00166, smc03232, smc04309, smc03192, smc03172

Subsystem: Porphyrin and chlorophyll metabolism